One subsystem of AGORA2 Escherichia coli LCT EC106, a genome-scale metabolic model of Escherichia coli LCT EC106, version 2.01: 18 reactions and 10 genes.

1. Hydrolysis of L-alanyl-L-aspartate, EC 3.4.11.23
   L-alanyl-L-aspartate + H2O <-> L-alanine + L-aspartate  (cytosol)
   Genes: (WP_001018194.1 or UW5_RS0114635) or UW5_RS0112875 or UW5_RS0103455 or UW5_RS0120155 or UW5_RS0123430 or UW5_RS0119630 or (UW5_RS0104035 or WP_000133524.1) or (UW5_RS0119630 or UW5_RS0113410)

2. Hydrolysis of L-alanyl-L-glutamine, EC 3.4.11.23
   L-alanyl-L-glutamine + H2O <-> L-alanine + L-glutamine  (cytosol)
   Genes: (WP_001018194.1 or UW5_RS0114635) or UW5_RS0112875 or UW5_RS0103455 or UW5_RS0120155 or UW5_RS0123430 or UW5_RS0119630 or (UW5_RS0104035 or WP_000133524.1) or (UW5_RS0119630 or UW5_RS0113410)

3. Hydrolysis of L-alanyl-L-glutamate, EC 3.4.11.23
   L-alanyl-L-glutamate + H2O <-> L-alanine + L-glutamate  (cytosol)
   Genes: (UW5_RS0114635 or WP_001018194.1) or UW5_RS0112875 or UW5_RS0103455 or UW5_RS0120155 or UW5_RS0123430 or UW5_RS0119630 or (WP_000133524.1 or UW5_RS0104035) or (UW5_RS0113410 or UW5_RS0119630)

4. Hydrolysis of L-alanylglycine, EC 3.4.11.23
   L-alanylglycine + H2O <-> L-alanine + Glycine  (cytosol)
   Genes: (UW5_RS0114635 or WP_001018194.1) or UW5_RS0112875 or UW5_RS0103455 or UW5_RS0120155 or UW5_RS0123430 or UW5_RS0119630 or (WP_000133524.1 or UW5_RS0104035) or (UW5_RS0119630 or UW5_RS0113410)

5. Hydrolysis of L-alanyl-L-histidine, EC 3.4.11.23
   L-alanyl-L-histidine + H2O <-> L-alanine + L-histidine  (cytosol)
   Genes: (WP_001018194.1 or UW5_RS0114635) or UW5_RS0112875 or UW5_RS0103455 or UW5_RS0120155 or UW5_RS0123430 or UW5_RS0119630 or (WP_000133524.1 or UW5_RS0104035) or (UW5_RS0119630 or UW5_RS0113410)

6. Hydrolysis of L-alanyl-L-leucine, EC 3.4.11.23
   L-alanyl-L-leucine + H2O <-> L-alanine + L-leucine  (cytosol)
   Genes: (UW5_RS0114635 or WP_001018194.1) or UW5_RS0112875 or UW5_RS0103455 or UW5_RS0120155 or UW5_RS0123430 or UW5_RS0119630 or (UW5_RS0104035 or WP_000133524.1) or (UW5_RS0119630 or UW5_RS0113410)

7. Hydrolysis of L-alanyl-L-threonine, EC 3.4.11.23
   L-alanyl-L-threonine + H2O <-> L-alanine + L-threonine  (cytosol)
   Genes: (WP_001018194.1 or UW5_RS0114635) or UW5_RS0112875 or UW5_RS0103455 or UW5_RS0120155 or UW5_RS0123430 or UW5_RS0119630 or (WP_000133524.1 or UW5_RS0104035) or (UW5_RS0113410 or UW5_RS0119630)

8. Hydrolysis of L-methionyl-L-alanine, EC 3.4.11.23
   H2O + L-methionyl-L-alanine <-> L-alanine + L-methionine  (cytosol)
   Genes: (UW5_RS0114635 or WP_001018194.1) or UW5_RS0112875 or UW5_RS0103455 or UW5_RS0120155 or UW5_RS0123430 or UW5_RS0119630 or (WP_000133524.1 or UW5_RS0104035) or (UW5_RS0113410 or UW5_RS0119630)

9. Hydrolysis of Glycyl-L-methionine, EC 3.4.11.23
   Glycyl-L-methionine + H2O <-> Glycine + L-methionine  (cytosol)
   Genes: (WP_001018194.1 or UW5_RS0114635) or UW5_RS0112875 or UW5_RS0103455 or UW5_RS0120155 or UW5_RS0123430 or UW5_RS0119630 or (WP_000133524.1 or UW5_RS0104035) or (UW5_RS0113410 or UW5_RS0119630)

10. Hydrolysis of Glycyl-L-asparagine, EC 3.4.11.23
   Glycyl-L-asparagine + H2O <-> L-asparagine + Glycine  (cytosol)
   Genes: (WP_001018194.1 or UW5_RS0114635) or UW5_RS0112875 or UW5_RS0103455 or UW5_RS0120155 or UW5_RS0123430 or UW5_RS0119630 or (WP_000133524.1 or UW5_RS0104035) or (UW5_RS0119630 or UW5_RS0113410)

11. Hydrolysis of Glycyl-L-aspartate, EC 3.4.11.23
   Glycyl-L-aspartate + H2O <-> L-aspartate + Glycine  (cytosol)
   Genes: (UW5_RS0114635 or WP_001018194.1) or UW5_RS0112875 or UW5_RS0103455 or UW5_RS0120155 or UW5_RS0123430 or UW5_RS0119630 or (UW5_RS0104035 or WP_000133524.1) or (UW5_RS0113410 or UW5_RS0119630)

12. Hydrolysis of Glycyl-L-glutamine, EC 3.4.11.23
   Glycyl-L-glutamine + H2O <-> L-glutamine + Glycine  (cytosol)
   Genes: (UW5_RS0114635 or WP_001018194.1) or UW5_RS0112875 or UW5_RS0103455 or UW5_RS0120155 or UW5_RS0123430 or UW5_RS0119630 or (WP_000133524.1 or UW5_RS0104035) or (UW5_RS0119630 or UW5_RS0113410)

13. Hydrolysis of Glycyl-L-glutamate, EC 3.4.11.23
   Glycyl-L-glutamate + H2O <-> L-glutamate + Glycine  (cytosol)
   Genes: (WP_001018194.1 or UW5_RS0114635) or UW5_RS0112875 or UW5_RS0103455 or UW5_RS0120155 or UW5_RS0123430 or UW5_RS0119630 or (UW5_RS0104035 or WP_000133524.1) or (UW5_RS0119630 or UW5_RS0113410)

14. Hydrolysis of Glycylleucine, EC 3.4.11.2
   Glycylleucine + H2O <-> Glycine + L-leucine  (cytosol)
   Genes: (WP_001018194.1 or UW5_RS0114635) or UW5_RS0112875 or UW5_RS0103455 or UW5_RS0120155 or UW5_RS0123430 or UW5_RS0119630 or (WP_000133524.1 or UW5_RS0104035) or (UW5_RS0119630 or UW5_RS0113410)

15. Hydrolysis of Glycylphenylalanine, EC 3.4.11.2
   Glycylphenylalanine + H2O <-> Glycine + L-phenylalanine  (cytosol)
   Genes: (UW5_RS0114635 or WP_001018194.1) or UW5_RS0112875 or UW5_RS0103455 or UW5_RS0120155 or UW5_RS0123430 or UW5_RS0119630 or (UW5_RS0104035 or WP_000133524.1) or (UW5_RS0113410 or UW5_RS0119630)

16. Hydrolysis of Prolylglycine, EC 3.4.13.18
   Glycylproline + H2O <-> Glycine + L-proline  (cytosol)
   Genes: (WP_001018194.1 or UW5_RS0114635) or UW5_RS0112875 or UW5_RS0103455 or UW5_RS0120155 or UW5_RS0123430 or UW5_RS0119630 or (WP_000133524.1 or UW5_RS0104035) or (UW5_RS0113410 or UW5_RS0119630)

17. Hydrolysis of Glycyl-L-tyrosine, EC 3.4.11.23
   Glycyl-L-tyrosine + H2O <-> Glycine + L-tyrosine  (cytosol)
   Genes: (UW5_RS0114635 or WP_001018194.1) or UW5_RS0112875 or UW5_RS0103455 or UW5_RS0120155 or UW5_RS0123430 or UW5_RS0119630 or (UW5_RS0104035 or WP_000133524.1) or (UW5_RS0113410 or UW5_RS0119630)

18. Gly-Cys aminopeptidase
   Gly-Cys + H2O -> L-cysteine + Glycine  (cytosol)
   Genes: (UW5_RS0114635 or WP_001018194.1) or UW5_RS0112875 or UW5_RS0103455 or UW5_RS0120155 or UW5_RS0123430 or UW5_RS0119630 or (WP_000133524.1 or UW5_RS0104035) or (UW5_RS0119630 or UW5_RS0113410)

Subsystem: Peptide metabolism